Biosynthesis of cofactors - Bdellovibrio reynosensis
KEGG pathway brey01240
Organism: Bdellovibrio reynosensis (Prokaryotes > Bacteria > Bdellovibrionota > Bdellovibrio)
Genes are placed on KEGG's reference pathway by orthology. The organism may not use every step.
Only part of this genome's gene assignments is listed here.
Class: Pathway map

[Pyrimidine ribonucleotide biosynthesis, UMP => UDP/UTP,CDP/CTP (module M00052, complete in this genome)]
(1) UMP <=> UDP. ATP + UMP <=> ADP + UDP (R00158, EC 2.7.4.22). Catalysed by uridylate kinase: pyrH (MNR06_12495).
(2) UDP <=> UTP. ATP + UDP <=> ADP + UTP (R00156, EC 2.7.4.6). Catalysed by nucleoside-diphosphate kinase: ndk (MNR06_12300).
(3) UTP => CTP. ATP + UTP + Ammonia <=> ADP + Orthophosphate + CTP (R00571, EC 6.3.4.2). Catalysed by CTP synthase: MNR06_08450. Alternatively: ATP + UTP + L-Glutamine + H2O <=> ADP + Orthophosphate + CTP + L-Glutamate (R00573, EC 6.3.4.2). Catalysed by CTP synthase: MNR06_08450.
(4) CTP <=> CDP. ATP + CDP <=> ADP + CTP (R00570, EC 2.7.4.6). Catalysed by nucleoside-diphosphate kinase: ndk.

[NAD biosynthesis, aspartate => quinolinate => NAD (module M00115, complete in this genome)]
(1) L-Aspartate => Iminoaspartate. L-Aspartate + Oxygen <=> Iminoaspartate + Hydrogen peroxide (R00481, EC 1.4.3.16). Catalysed by L-aspartate oxidase: nadB (MNR06_15480).
(2) Iminoaspartate => Quinolinate. Quinolinate + 2 H2O + Orthophosphate <=> Iminoaspartate + Glycerone phosphate (R04292, EC 2.5.1.72). Catalysed by quinolinate synthase: nadA (MNR06_12860).
(3) Quinolinate => Nicotinate D-ribonucleotide. Nicotinate D-ribonucleotide + Diphosphate + CO2 <=> Quinolinate + 5-Phospho-alpha-D-ribose 1-diphosphate (R03348, EC 2.4.2.19). Catalysed by nicotinate-nucleotide pyrophosphorylase (carboxylating): nadC (MNR06_00425).
(4) Nicotinate D-ribonucleotide => Deamino-NAD+. ATP + Nicotinate D-ribonucleotide <=> Diphosphate + Deamino-NAD+ (R03005, EC 2.7.7.18). Catalysed by nicotinate-nucleotide adenylyltransferase: nadD (MNR06_12220).
(5) Deamino-NAD+ => NAD+. ATP + Deamino-NAD+ + L-Glutamine + H2O <=> AMP + Diphosphate + NAD+ + L-Glutamate (R00257, EC 6.3.5.1). Catalysed by NAD+ synthase (glutamine-hydrolysing): MNR06_12260.

[Adenine ribonucleotide biosynthesis, IMP => ADP,ATP (module M00049, complete in this genome)]
(1) IMP => N6-(1,2-Dicarboxyethyl)-AMP. GTP + IMP + L-Aspartate <=> GDP + Orthophosphate + N6-(1,2-Dicarboxyethyl)-AMP (R01135, EC 6.3.4.4). Catalysed by adenylosuccinate synthase: MNR06_05690.
(2) N6-(1,2-Dicarboxyethyl)-AMP => AMP. N6-(1,2-Dicarboxyethyl)-AMP <=> Fumarate + AMP (R01083, EC 4.3.2.2). Catalysed by adenylosuccinate lyase: purB (MNR06_03740).
(3) AMP => ADP. ATP + AMP <=> 2 ADP (R00127, EC 2.7.4.3). Catalysed by adenylate kinase: MNR06_16160.
(4) ADP => ATP. ATP + NDP <=> ADP + Nucleoside triphosphate (R00331, EC 2.7.4.6). Catalysed by nucleoside-diphosphate kinase: ndk.

[Heme biosynthesis, plants and bacteria, glutamate => heme (module M00121, partly present)]
(1) L-Glutamate => L-Glutamyl-tRNA(Glu). tRNA(Glu) + L-Glutamate + ATP <=> L-Glutamyl-tRNA(Glu) + Diphosphate + AMP (R05578, EC 6.1.1.17, 6.1.1.24). Catalysed by glutamyl-tRNA synthetase: gltX (MNR06_02100).
(2) L-Glutamyl-tRNA(Glu) => (S)-4-Amino-5-oxopentanoate. Reaction R04109.
(3) (S)-4-Amino-5-oxopentanoate => 5-Aminolevulinate. 5-Aminolevulinate <=> (S)-4-Amino-5-oxopentanoate (R02272, EC 5.4.3.8). Catalysed by glutamate-1-semialdehyde 2,1-aminomutase: MNR06_14030.
(4) 5-Aminolevulinate => Porphobilinogen. 2 5-Aminolevulinate <=> Porphobilinogen + 2 H2O (R00036, EC 4.2.1.24). Catalysed by porphobilinogen synthase: hemB (MNR06_14045).
(5) Porphobilinogen => Hydroxymethylbilane. 4 Porphobilinogen + H2O <=> Hydroxymethylbilane + 4 Ammonia (R00084, EC 2.5.1.61). Catalysed by hydroxymethylbilane synthase: hemC (MNR06_14035).
(6) Hydroxymethylbilane => Uroporphyrinogen III. Reaction R03165.
(7) Uroporphyrinogen III => Coproporphyrinogen III. Uroporphyrinogen III <=> Coproporphyrinogen III + 4 CO2 (R03197, EC 4.1.1.37). Catalysed by uroporphyrinogen decarboxylase: MNR06_14015.
(8) Coproporphyrinogen III => Protoporphyrinogen IX. Coproporphyrinogen III + 2 S-Adenosyl-L-methionine <=> Protoporphyrinogen IX + 2 CO2 + 2 L-Methionine + 2 5'-Deoxyadenosine (R06895, EC 1.3.98.3). Catalysed by oxygen-independent coproporphyrinogen III oxidase: hemN (MNR06_14010).
(9) Protoporphyrinogen IX => Protoporphyrin. Reaction R03222 or R09489 or R12605.
(10) Protoporphyrin => Heme. Protoporphyrin + Fe2+ <=> Heme + 2 H+ (R00310, EC 4.98.1.1). Catalysed by protoporphyrin/coproporphyrin ferrochelatase: hemH (MNR06_14000).

[Riboflavin biosynthesis, plants and bacteria, GTP => riboflavin/FMN/FAD (module M00125, partly present)]
(1) GTP => 2,5-Diamino-6-(5-phospho-D-ribosylamino)pyrimidin-4(3H)-one. GTP + 4 H2O <=> Formate + 2,5-Diamino-6-(5-phospho-D-ribosylamino)pyrimidin-4(3H)-one + 2 Orthophosphate (R00425, EC 3.5.4.25). Catalysed by 3,4-dihydroxy 2-butanone 4-phosphate synthase / GTP cyclohydrolase II: ribB (MNR06_15870).
(2) 2,5-Diamino-6-(5-phospho-D-ribosylamino)pyrimidin-4(3H)-one => 5-Amino-6-(5'-phosphoribosylamino)uracil. Reaction R03459.
(3) 5-Amino-6-(5'-phosphoribosylamino)uracil => 5-Amino-6-(5'-phospho-D-ribitylamino)uracil. Reaction R03458.
(4) 5-Amino-6-(5'-phospho-D-ribitylamino)uracil => 5-Amino-6-(1-D-ribitylamino)uracil. Reaction R07280.
(5) New starting compound: D-Ribulose 5-phosphate => L-3,4-Dihydroxybutan-2-one 4-phosphate. D-Ribulose 5-phosphate <=> L-3,4-Dihydroxybutan-2-one 4-phosphate + Formate (R07281, EC 4.1.99.12). Catalysed by 3,4-dihydroxy 2-butanone 4-phosphate synthase / GTP cyclohydrolase II: ribB.
(6) 5-Amino-6-(1-D-ribitylamino)uracil + L-3,4-Dihydroxybutan-2-one 4-phosphate => 6,7-Dimethyl-8-(D-ribityl)lumazine. 5-Amino-6-(1-D-ribitylamino)uracil + L-3,4-Dihydroxybutan-2-one 4-phosphate <=> 6,7-Dimethyl-8-(D-ribityl)lumazine + 2 H2O + Orthophosphate (R04457, EC 2.5.1.78). Catalysed by 6,7-dimethyl-8-ribityllumazine synthase: ribH (MNR06_15875).
(7) 6,7-Dimethyl-8-(D-ribityl)lumazine => Riboflavin. 2 6,7-Dimethyl-8-(D-ribityl)lumazine <=> Riboflavin + 5-Amino-6-(1-D-ribitylamino)uracil (R00066, EC 2.5.1.9). Catalysed by riboflavin synthase: MNR06_15865.
(8) Riboflavin => FMN. ATP + Riboflavin <=> ADP + FMN (R00549, EC 2.7.1.26). Catalysed by riboflavin kinase / FMN adenylyltransferase: MNR06_05485.
(9) FMN => FAD. ATP + FMN <=> Diphosphate + FAD (R00161, EC 2.7.7.2). Catalysed by riboflavin kinase / FMN adenylyltransferase: MNR06_05485.

[De novo pyrimidine biosynthesis, glutamine (+ PRPP) => UMP (module M00051, partly present)]
(1) L-Glutamine => Carbamoyl phosphate. 2 ATP + L-Glutamine + HCO3- + H2O <=> 2 ADP + Orthophosphate + L-Glutamate + Carbamoyl phosphate (R00575, EC 6.3.5.5). Catalysed by carbamoyl-phosphate synthase large subunit: carB (MNR06_08255); carbamoyl-phosphate synthase small subunit: carA (MNR06_08265).
(2) Carbamoyl phosphate => N-Carbamoyl-L-aspartate. Carbamoyl phosphate + L-Aspartate <=> Orthophosphate + N-Carbamoyl-L-aspartate (R01397, EC 2.1.3.2). Catalysed by aspartate carbamoyltransferase catalytic subunit: MNR06_08270.
(3) N-Carbamoyl-L-aspartate => (S)-Dihydroorotate. (S)-Dihydroorotate + H2O <=> N-Carbamoyl-L-aspartate (R01993, EC 3.5.2.3). Catalysed by dihydroorotase: MNR06_00750.
(4) (S)-Dihydroorotate => Orotate. (S)-Dihydroorotate + Quinone <=> Orotate + Hydroquinone (R01868, EC 1.3.5.2). Catalysed by dihydroorotate dehydrogenase: MNR06_08760.
(5) Orotate + 5-Phospho-alpha-D-ribose 1-diphosphate => Orotidine 5'-phosphate. Orotidine 5'-phosphate + Diphosphate <=> Orotate + 5-Phospho-alpha-D-ribose 1-diphosphate (R01870, EC 2.4.2.10). Catalysed by orotate phosphoribosyltransferase: pyrE (MNR06_07775).
(6) Orotidine 5'-phosphate => UMP. Orotidine 5'-phosphate <=> UMP + CO2 (R00965, EC 4.1.1.23). Catalysed by orotidine-5'-phosphate decarboxylase: pyrF (MNR06_15960).

[Pantothenate biosynthesis, valine/L-aspartate => pantothenate (module M00119, partly present)]
(1) L-Valine <=> 3-Methyl-2-oxobutanoic acid. L-Valine + 2-Oxoglutarate <=> 3-Methyl-2-oxobutanoic acid + L-Glutamate (R01214, EC 2.6.1.42). Catalysed by branched-chain amino acid aminotransferase: MNR06_01220.
(2) 3-Methyl-2-oxobutanoic acid => 2-Dehydropantoate. 5,10-Methylenetetrahydrofolate + 3-Methyl-2-oxobutanoic acid + H2O <=> Tetrahydrofolate + 2-Dehydropantoate (R01226, EC 2.1.2.11). Catalysed by 3-methyl-2-oxobutanoate hydroxymethyltransferase: panB (MNR06_13555).
(3) 2-Dehydropantoate => (R)-Pantoate. Reaction R02472.
(4) New starting compound: L-Aspartate => beta-Alanine. L-Aspartate <=> beta-Alanine + CO2 (R00489, EC 4.1.1.11). Catalysed by aspartate 1-decarboxylase: MNR06_13535.
(5) (R)-Pantoate + beta-Alanine => Pantothenate. ATP + (R)-Pantoate + beta-Alanine <=> AMP + Diphosphate + Pantothenate (R02473, EC 6.3.2.1). Catalysed by pantoate--beta-alanine ligase: panC (MNR06_13550).

[C1-unit interconversion, prokaryotes (module M00140, partly present)]
(1) Tetrahydrofolate => 5,10-Methylenetetrahydrofolate. 5,10-Methylenetetrahydrofolate + Glycine + H2O <=> Tetrahydrofolate + L-Serine (R00945, EC 2.1.2.1). Catalysed by glycine hydroxymethyltransferase: MNR06_03430.
(2) 5,10-Methylenetetrahydrofolate <=> 5,10-Methenyltetrahydrofolate. 5,10-Methylenetetrahydrofolate + NADP+ <=> 5,10-Methenyltetrahydrofolate + NADPH (R01220, EC 1.5.1.5). Catalysed by methylenetetrahydrofolate dehydrogenase (NADP+) / methenyltetrahydrofolate cyclohydrolase: folD (MNR06_14790).
(3) 5,10-Methenyltetrahydrofolate <=> 10-Formyltetrahydrofolate. 5,10-Methenyltetrahydrofolate + H2O <=> 10-Formyltetrahydrofolate + H+ (R01655, EC 3.5.4.9). Catalysed by methylenetetrahydrofolate dehydrogenase (NADP+) / methenyltetrahydrofolate cyclohydrolase: folD.
(4) 10-Formyltetrahydrofolate => Tetrahydrofolate. Reaction R00943.

[Coenzyme A biosynthesis, pantothenate => CoA (module M00120, partly present)]
(1) Pantothenate => D-4'-Phosphopantothenate. ATP + Pantothenate <=> ADP + D-4'-Phosphopantothenate (R03018, EC 2.7.1.33). Catalysed by type III pantothenate kinase: MNR06_13540.
(2) D-4'-Phosphopantothenate => (R)-4'-Phosphopantothenoyl-L-cysteine. Reaction R04230 or R04231.
(3) (R)-4'-Phosphopantothenoyl-L-cysteine => Pantetheine 4'-phosphate. Reaction R03269.
(4) Pantetheine 4'-phosphate => Dephospho-CoA. ATP + Pantetheine 4'-phosphate <=> Diphosphate + Dephospho-CoA (R03035, EC 2.7.7.3). Catalysed by pantetheine-phosphate adenylyltransferase: coaD (MNR06_09115).
(5) Dephospho-CoA => CoA. ATP + Dephospho-CoA <=> ADP + CoA (R00130, EC 2.7.1.24). Catalysed by dephospho-CoA kinase: coaE (MNR06_15390).

[Lipoic acid biosynthesis, plants and bacteria, octanoyl-ACP => dihydrolipoyl-E2/H (module M00881, partly present)]
(1) Octanoyl-[acp] => [Lipoyl-carrier protein E2]-N6-octanoyl-L-lysine. Reaction R12427.
(2) [Lipoyl-carrier protein E2]-N6-octanoyl-L-lysine => Enzyme N6-(dihydrolipoyl)lysine. [Lipoyl-carrier protein E2]-N6-octanoyl-L-lysine + [Fe-S] cluster scaffold protein carrying a [4Fe-4S]2+ cluster + 2 S-Adenosyl-L-methionine + 2 Reduced [2Fe-2S] ferredoxin + 8 H+ <=> Enzyme N6-(dihydrolipoyl)lysine + [Fe-S] cluster scaffold protein + 2 Hydrogen sulfide + 4 Fe2+ + 2 L-Methionine + 2 5'-Deoxyadenosine + 2 Oxidized [2Fe-2S] ferredoxin (R12423, EC 2.8.1.8). Catalysed by lipoyl synthase: lipA (MNR06_08555).
(3) From the substrate of step 1: Octanoyl-[acp] => [Glycine cleavage system H]-N6-octanoyl-L-lysine. Reaction R12428.
(4) [Glycine cleavage system H]-N6-octanoyl-L-lysine => Dihydrolipoylprotein. [Glycine cleavage system H]-N6-octanoyl-L-lysine + [Fe-S] cluster scaffold protein carrying a [4Fe-4S]2+ cluster + 2 S-Adenosyl-L-methionine + 2 Reduced [2Fe-2S] ferredoxin + 8 H+ <=> Dihydrolipoylprotein + [Fe-S] cluster scaffold protein + 2 Hydrogen sulfide + 4 Fe2+ + 2 L-Methionine + 2 5'-Deoxyadenosine + 2 Oxidized [2Fe-2S] ferredoxin (R12424, EC 2.8.1.8). Catalysed by lipoyl synthase: lipA.

[Further reactions]
- Isochorismate => 2-Succinyl-5-enolpyruvyl-6-hydroxy-3-cyclohexene-1-carboxylate. Isochorismate + 2-Oxoglutarate <=> 2-Succinyl-5-enolpyruvyl-6-hydroxy-3-cyclohexene-1-carboxylate + CO2 (R08165, EC 2.2.1.9). Catalysed by 2-succinyl-5-enolpyruvyl-6-hydroxy-3-cyclohexene-1-carboxylate synthase: menD (MNR06_13820).
- 2-Succinylbenzoyl-CoA => 1,4-Dihydroxy-2-naphthoyl-CoA. 2-Succinylbenzoyl-CoA <=> 1,4-Dihydroxy-2-naphthoyl-CoA + H2O (R07263, EC 4.1.3.36). Catalysed by naphthoate synthase: MNR06_13780.
- Malonyl-[acp] methyl ester => 3-Ketoglutaryl-[acp] methyl ester. Malonyl-[acp] methyl ester + Malonyl-[acyl-carrier protein] <=> 3-Ketoglutaryl-[acp] methyl ester + CO2 + Acyl-carrier protein (R10115, EC 2.3.1.179). Catalysed by 3-oxoacyl-[acyl-carrier-protein] synthase II: fabF (MNR06_03420).
- 3-Ketoglutaryl-[acp] methyl ester => 3-Hydroxyglutaryl-[acp] methyl ester. 3-Ketoglutaryl-[acp] methyl ester + NADPH + H+ <=> 3-Hydroxyglutaryl-[acp] methyl ester + NADP+ (R10116, EC 1.1.1.100). Catalysed by 3-oxoacyl-[acyl-carrier protein] reductase: fabG (MNR06_03410), fabG (MNR06_10575).
- Glutaryl-[acp] methyl ester => 3-Ketopimeloyl-[acp] methyl ester. Glutaryl-[acp] methyl ester + Malonyl-[acyl-carrier protein] <=> 3-Ketopimeloyl-[acp] methyl ester + CO2 + Acyl-carrier protein (R10119, EC 2.3.1.179). Catalysed by 3-oxoacyl-[acyl-carrier-protein] synthase II: fabF.
- 3-Ketopimeloyl-[acp] methyl ester => 3-Hydroxypimeloyl-[acp] methyl ester. 3-Ketopimeloyl-[acp] methyl ester + NADPH + H+ <=> 3-Hydroxypimeloyl-[acp] methyl ester + NADP+ (R10120, EC 1.1.1.100). Catalysed by 3-oxoacyl-[acyl-carrier protein] reductase: fabG.
- 1,4-Dihydroxy-2-naphthoate + all-trans-Polyprenyl diphosphate => Demethylmenaquinol. all-trans-Polyprenyl diphosphate + 1,4-Dihydroxy-2-naphthoate <=> Demethylmenaquinol + Diphosphate + CO2 (R10757, EC 2.5.1.74). Catalysed by 1,4-dihydroxy-2-naphthoate polyprenyltransferase: MNR06_09350, menA (MNR06_09390).
- Demethylmenaquinol => Menaquinol. Demethylmenaquinol + S-Adenosyl-L-methionine <=> Menaquinol + S-Adenosyl-L-homocysteine (R09736, EC 2.1.1.163). Catalysed by demethylmenaquinone methyltransferase / 2-methoxy-6-polyprenyl-1,4-benzoquinol methylase: ubiE (MNR06_13805).
- 2-Methoxy-6-all-trans-polyprenyl-1,4-benzoquinol => 5-Methoxy-2-methyl-3-(all-trans-polyprenyl)benzene-1,4-diol. S-Adenosyl-L-methionine + 2-Methoxy-6-all-trans-polyprenyl-1,4-benzoquinol <=> S-Adenosyl-L-homocysteine + 5-Methoxy-2-methyl-3-(all-trans-polyprenyl)benzene-1,4-diol (R09737, EC 2.1.1.201). Catalysed by demethylmenaquinone methyltransferase / 2-methoxy-6-polyprenyl-1,4-benzoquinol methylase: ubiE.
- Cob(II)yrinate a,c diamide => Adenosyl cobyrinate a,c diamide. 2 ATP + 2 Cob(II)yrinate a,c diamide + [Reduced NADPH---hemoprotein reductase] <=> 2 Triphosphate + 2 Adenosyl cobyrinate a,c diamide + [Oxidized NADPH---hemoprotein reductase] (R12184, EC 2.5.1.17). Catalysed by cob(I)alamin adenosyltransferase: MNR06_05080.
- Coproporphyrin III => Fe-coproporphyrin III. Fe-coproporphyrin III + 2 H+ <=> Coproporphyrin III + Fe2+ (R11329, EC 4.99.1.9). Catalysed by protoporphyrin/coproporphyrin ferrochelatase: hemH.
- L-Tryptophan => L-Formylkynurenine. L-Tryptophan + Oxygen <=> L-Formylkynurenine (R00678, EC 1.13.11.11). Catalysed by tryptophan 2,3-dioxygenase: MNR06_04210.
- D-Mannose 1-phosphate => GDP-mannose. GTP + D-Mannose 1-phosphate <=> Diphosphate + GDP-mannose (R00885, EC 2.7.7.13). Catalysed by mannose-1-phosphate guanylyltransferase: MNR06_12610.
- Dihydrofolate <=> Tetrahydrofolate. Tetrahydrofolate + NAD+ <=> Dihydrofolate + NADH + H+ (R00936, EC 1.5.1.3). Catalysed by dihydrofolate reductase: MNR06_15060.
- Dihydrofolate <=> Tetrahydrofolate. Tetrahydrofolate + NADP+ <=> Dihydrofolate + NADPH + H+ (R00939, EC 1.5.1.3). Catalysed by dihydrofolate reductase: MNR06_15060.
- D-Glucose 1-phosphate => UDP-glucose. UTP + D-Glucose 1-phosphate <=> Diphosphate + UDP-glucose (R00289, EC 2.7.7.9). Catalysed by UTP--glucose-1-phosphate uridylyltransferase: galU (MNR06_12535).
- 3-Amino-2-oxopropyl phosphate => Pyridoxine phosphate. 3-Amino-2-oxopropyl phosphate + 1-Deoxy-D-xylulose 5-phosphate <=> Pyridoxine phosphate + Orthophosphate + 2 H2O (R05838, EC 2.6.99.2). Catalysed by pyridoxine 5-phosphate synthase: MNR06_03810.
- Pyridoxine phosphate => Pyridoxal phosphate. Pyridoxine phosphate + Oxygen <=> Hydrogen peroxide + Pyridoxal phosphate (R00278, EC 1.4.3.5). Catalysed by pyridoxamine 5'-phosphate oxidase: pdxH (MNR06_01295).
- Phosphoenolpyruvate => (2R)-O-Phospho-3-sulfolactate. (2R)-O-Phospho-3-sulfolactate <=> Sulfite + Phosphoenolpyruvate (R07476, EC 4.4.1.19). Catalysed by phosphosulfolactate synthase: MNR06_04690.
- 3-Aminopropanal => beta-Alanine. 3-Aminopropanal + NAD+ + H2O <=> beta-Alanine + NADH + H+ (R00904, EC 1.2.1.3). Catalysed by aldehyde dehydrogenase (NAD+): MNR06_02285.
- L-Glutamate => gamma-L-Glutamyl-L-cysteine. ATP + L-Glutamate + L-Cysteine <=> ADP + Orthophosphate + gamma-L-Glutamyl-L-cysteine (R00894, EC 6.3.2.2). Catalysed by glutamate---cysteine ligase: gshA (MNR06_12715).
- Heme => Heme O. Heme + H2O + trans,trans-Farnesyl diphosphate <=> Heme O + Diphosphate (R07411, EC 2.5.1.141). Catalysed by heme o synthase: MNR06_10530.
- GTP => 7,8-Dihydroneopterin 3'-triphosphate. GTP + H2O <=> 7,8-Dihydroneopterin 3'-triphosphate + Formate (R00424, EC 3.5.4.16). Catalysed by GTP cyclohydrolase IA: folE (MNR06_01435); GTP cyclohydrolase IB: folE2 (MNR06_01725).
- 7,8-Dihydroneopterin 3'-triphosphate => 6-Pyruvoyltetrahydropterin. 7,8-Dihydroneopterin 3'-triphosphate <=> 6-Pyruvoyltetrahydropterin + Triphosphate (R04286, EC 4.2.3.12). Catalysed by 6-pyruvoyltetrahydropterin/6-carboxytetrahydropterin synthase: MNR06_03990, queD (MNR06_03995).
- NAD+ => NADP+. ATP + NAD+ <=> ADP + NADP+ (R00104, EC 2.7.1.23). Catalysed by NAD+ kinase: MNR06_15270.
- Dihydrofolate <=> Folate. Dihydrofolate + NAD+ <=> Folate + NADH + H+ (R02235, EC 1.5.1.3). Catalysed by dihydrofolate reductase: MNR06_15060.
- Folate => Tetrahydrofolate. Tetrahydrofolate + 2 NAD+ <=> Folate + 2 NADH + 2 H+ (R00937, EC 1.5.1.3). Catalysed by dihydrofolate reductase: MNR06_15060.
- Folate => Tetrahydrofolate. Tetrahydrofolate + 2 NADP+ <=> Folate + 2 NADPH + 2 H+ (R00940, EC 1.5.1.3). Catalysed by dihydrofolate reductase: MNR06_15060.
- Dihydrofolate <=> Folate. Dihydrofolate + NADP+ <=> Folate + NADPH + H+ (R02236, EC 1.5.1.3). Catalysed by dihydrofolate reductase: MNR06_15060.
- Enzyme N6-(dihydrolipoyl)lysine <=> Enzyme N6-(lipoyl)lysine. Enzyme N6-(dihydrolipoyl)lysine + NAD+ <=> Enzyme N6-(lipoyl)lysine + NADH + H+ (R07618, EC 1.8.1.4). Catalysed by dihydrolipoyl dehydrogenase: lpdA (MNR06_00545), lpdA (MNR06_08565).
- L-Methionine => S-Adenosyl-L-methionine. Orthophosphate + Diphosphate + S-Adenosyl-L-methionine <=> ATP + L-Methionine + H2O (R00177, EC 2.5.1.6). Catalysed by S-adenosylmethionine synthetase: metK (MNR06_08295).
- Cob(I)alamin => Cobamide coenzyme. ATP + Cob(I)alamin <=> Triphosphate + Cobamide coenzyme (R01492, EC 2.5.1.17). Catalysed by cob(I)alamin adenosyltransferase: MNR06_05080.
- 3-(4-Hydroxyphenyl)pyruvate => Homogentisate. 3-(4-Hydroxyphenyl)pyruvate + Oxygen <=> Homogentisate + CO2 (R02521, EC 1.13.11.27). Catalysed by 4-hydroxyphenylpyruvate dioxygenase: hppD (MNR06_13605).
- L-Cysteine => [Enzyme]-S-sulfanylcysteine. [Enzyme]-cysteine + L-Cysteine <=> [Enzyme]-S-sulfanylcysteine + L-Alanine (R07460, EC 2.8.1.7). Catalysed by cysteine desulfurase: MNR06_03790, MNR06_06975.
- Octanoic acid => [Lipoyl-carrier protein E2]-N6-octanoyl-L-lysine. ATP + Octanoic acid + Lipoyl-carrier protein E2 <=> [Lipoyl-carrier protein E2]-N6-octanoyl-L-lysine + AMP + Diphosphate (R12429, EC 6.3.1.20). Catalysed by lipoate---protein ligase: MNR06_01505, MNR06_01515.
- 7,8-Dihydrobiopterin => Tetrahydrobiopterin. Tetrahydrobiopterin + NADP+ <=> 7,8-Dihydrobiopterin + NADPH + H+ (R11765, EC 1.5.1.3). Catalysed by dihydrofolate reductase: MNR06_15060.

[Modules complete in this genome]
- Adenine ribonucleotide biosynthesis, IMP => ADP,ATP (M00049)
- Pyrimidine ribonucleotide biosynthesis, UMP => UDP/UTP,CDP/CTP (M00052)
- NAD biosynthesis, aspartate => quinolinate => NAD (M00115)
